One subsystem of model_Enovogranatense_leaf (Grupo-de-Diseno-de-Productos-y-Procesos/GEMs-E.-novogranatense), a genome-scale metabolic model of an organism or community that the file does not name: 3 reactions and 2 genes.
The model file names no subsystems; reactions are grouped by the subsystem or pathway that their identifiers have in BiGG, VMH, KEGG or MetaCyc, so a group may be only a fragment of its pathway.

- NADP + H+ + Red-Thioredoxin ⇌ NADPH + Ox-Thioredoxin in the cytosol. NADP-thioredoxin reductase (EC 1.8.1.9), encoded by KAJ8755551.1 or KAJ8764126.1.
- NADP + H+ + Red-Thioredoxin ⇌ NADPH + Ox-Thioredoxin in the d0. NADP-thioredoxin reductase (EC 1.8.1.9), encoded by KAJ8755551.1 or KAJ8764126.1.
- NADP + H+ + Red-Thioredoxin ⇌ NADPH + Ox-Thioredoxin in the m0. NADP-thioredoxin reductase (EC 1.8.1.9), encoded by KAJ8755551.1 or KAJ8764126.1.

Subsystem: thioredoxin pathway